Carbon fixation in photosynthetic organisms in an organism or community that the file does not name
Subsystem of gapfilled_cpd15432_c0 (C-CoMP-STC/GEM-mit1002), a genome-scale metabolic model of an organism or community that the file does not name. It holds 4 reactions and 3 genes.
The model file names no subsystems; reactions are grouped by the subsystem or pathway that their identifiers have in BiGG, VMH, KEGG or MetaCyc, so a group may be only a fragment of its pathway.

1. ATP:D-ribulose-5-phosphate 1-phosphotransferase, EC 2.7.1.19
   ATP + D-Ribulose5-phosphate -> ADP + H+ + D-Ribulose 1,5-bisphosphate  (cytosol)
   Genes: 3845

2. Sedoheptulose 1,7-bisphosphate D-glyceraldehyde-3-phosphate-lyase, EC 4.1.2.-, 4.1.2.13
   Sedoheptulose 1,7-bisphosphate <-> Glycerone-phosphate + D-Erythrose4-phosphate  (cytosol)
   Genes: 842

3. D-Fructose 6-phosphate:D-glyceraldehyde-3-phosphate glycolaldehyde transferase, EC 2.2.1.1
   D-fructose-6-phosphate + Glyceraldehyde3-phosphate <-> D-Xylulose5-phosphate + D-Erythrose4-phosphate  (cytosol)
   Genes: 839

4. D-fructose-6-phosphate D-erythrose-4-phosphate-lyase (adding phosphate, acetyl-phosphate-forming), EC 4.1.2.22
   Phosphate + 6-O-phosphonato-beta-D-fructofuranose -> H2O + Acetylphosphate + D-Erythrose4-phosphate  (cytosol)

Genes: 3845, 842, 839